One subsystem of bit25955-sup-0003-suppdata-s3 (SifIngi/adipic_acid_cell_factory_design), a genome-scale metabolic model of an organism or community that the file does not name: 13 reactions and 13 genes.

reaction | equation | compartment | EC | gene rule | PMID
5-aminolevulinate synthase | H+ + Succinyl-CoA + Glycine => CO2 + Coenzyme A + 5-Amino-4-oxopentanoate | mitochondrion | 2.3.1.37 | CTRG_00881 | -
porphobilinogen synthase | 2 5-Amino-4-oxopentanoate => H+ + 2 H2O + Porphobilinogen | cytoplasm | 4.2.1.24 | CTRG_01172 | -
hydroxymethylbilane synthase | H2O + 4 Porphobilinogen => 4 Ammonium + Hydroxymethylbilane | cytoplasm | 2.5.1.61 | CTRG_02031 | -
uroporphyrinogen-III synthase | Hydroxymethylbilane => H2O + Uroporphyrinogen III | cytoplasm | 4.2.1.75 | CTRG_02033 | -
uroporphyrinogen methyltransferase | 2 S-Adenosyl-L-methionine + Uroporphyrinogen III => H+ + 2 S-Adenosyl-L-homocysteine + dihydrosirohydrochlorin | cytoplasm | 2.1.1.107 | CTRG_01367 | -
sirohydrochlorin dehydrogenase | Nicotinamide adenine dinucleotide phosphate + dihydrosirohydrochlorin => H+ + Nicotinamide adenine dinucleotide phosphate - reduced + sirohydrochlorin | cytoplasm | 4.99.1.4 | CTRG_05628 | -
sirohydrochlorin ferrochetalase | Fe2+ + sirohydrochlorin => 3 H+ + Siroheme | cytoplasm | 4.99.1.4 | CTRG_05628 | -
uroporphyrinogen decarboxylase (uroporphyrinogen III) | 4 H+ + Uroporphyrinogen III => 4 CO2 + Coproporphyrinogen III | cytoplasm | 4.1.1.37 | CTRG_02022 | -
coproporphyrinogen oxidase (O2 required) | 2 H+ + O2 + Coproporphyrinogen III => 2 H2O + 2 CO2 + Protoporphyrinogen IX | cytoplasm | 1.3.3.3 | CTRG_02611 | -
protoporphyrinogen oxidase, mitochondrial | 3 O2 + 2 Protoporphyrinogen IX => 6 H2O + 2 Protoporphyrin | mitochondrion | 1.3.3.4 | CTRG_03239 | -
Ferrochelatase, mitochondrial | Fe2+ + Protoporphyrin => 2 H+ + Protoheme | mitochondrion | 4.99.1.1 | CTRG_01688 | -
Heme O synthase, mitochondrial | H2O + Protoheme + Farnesyl diphosphate => Diphosphate + Heme O | mitochondrion | 2.5.1.- | CTRG_05324 | -
Heme O monooxygenase, mitochondrial | O2 + Nicotinamide adenine dinucleotide - reduced + Heme O => H2O + Nicotinamide adenine dinucleotide + Heme A | mitochondrion | 1.18.1.2 | CTRG_02934 and CTRG_00466 | -

Genes: CTRG_00881, CTRG_02611, CTRG_01688, CTRG_02934, CTRG_00466, CTRG_05324, CTRG_02031, CTRG_01172, CTRG_03239, CTRG_05628, CTRG_01367, CTRG_02033, CTRG_02022

Subsystem: Porphyrin and Chlorophyll Metabolism